One subsystem of 2702.97 (emmamglass/Gardnerella_Pangenome), a genome-scale metabolic model of Gardnerella vaginalis: 6 reactions and 10 genes.
The model file names no subsystems; reactions are grouped by the subsystem or pathway that their identifiers have in BiGG, VMH, KEGG or MetaCyc, so a group may be only a fragment of its pathway.
Gene identifiers with a prefix, such as vei:Veis_0353, appear to be sequence matches in KEGG and can belong to other species.

1. 2-phenylacetamide amidohydrolase, EC 3.5.1.4
   2-Phenylacetamide + H2O + H+ <-> PACT + NH3  (cytosol)
   Genes: vei:Veis_0353 or lagg:B0E33_10030

2. Phenylacetate-Coa Ligase, EC 6.2.1.30
   ATP + CoA + PACT -> Phenylacetyl-CoA + PPi + AMP + 2 H+  (cytosol)
   Genes: dwd:DSCW_47150 or dalk:DSCA_28400 or dov:DSCO28_35770

3. N-Benzoylglycine amidohydrolase, EC 3.5.1.32
   Hippurate + H2O <-> Glycine + Benzoate  (cytosol)
   Genes: spe:Spro_3206

4. Acetaldehyde Dehydrogenase (Acetylating), EC 1.2.1.10
   NAD + CoA + Acetaldehyde <-> NADH + Acetyl-CoA + H+  (cytosol)
   Genes: gvg:HMPREF0421_21285

5. Phenylalanine Transaminase, EC 2.6.1.1, 2.6.1.5, 2.6.1.57
   L-Glutamate + Phenylpyruvate <-> 2-Oxoglutarate + L-Phenylalanine  (cytosol)
   Genes: gvg:HMPREF0421_20325 or gvg:HMPREF0421_21299

6. Phenylpyruvate keto-enol-isomerase, EC 5.3.2.1
   Phenylpyruvate <-> enol-Phenylpyruvate  (cytosol)
   Genes: nop:Nos7524_1812

Genes: vei:Veis_0353, lagg:B0E33_10030, spe:Spro_3206, dwd:DSCW_47150, dalk:DSCA_28400, dov:DSCO28_35770, gvg:HMPREF0421_21285, gvg:HMPREF0421_20325, gvg:HMPREF0421_21299, nop:Nos7524_1812

Subsystem: Phenylalanine metabolism